Bradyrhizobium japonicum (jmcamza/biotech-strains-gems): Fructose and mannose metabolism
Organism: Bradyrhizobium japonicum
3 reactions and 4 genes.
The model file names no subsystems; reactions are grouped by the subsystem or pathway that their identifiers have in BiGG, VMH, KEGG or MetaCyc, so a group may be only a fragment of its pathway.

1. D Fructose 1 phosphate D glyceraldehyde 3 phosphate lyase, EC 4.1.2.13
   D-Fructose 1-phosphate <-> Dihydroxyacetone phosphate + D-Glyceraldehyde  (cytosol)
   Genes: WP_014497272.1

2. Mannose 1 phosphate guanylyltransferase, EC 2.7.7.13
   GTP + H+ + D-Mannose 1-phosphate -> GDP-D-mannose + Diphosphate  (cytosol)
   Genes: WP_014490930.1 or WP_028147253.1

3. D sorbitol dehydrogenase  D fructose producing, EC 1.1.1.15
   NAD+ + D-Sorbitol -> D-Fructose + H+ + NADH  (cytosol)
   Genes: WP_014492705.1

Genes: WP_014497272.1, WP_014490930.1, WP_028147253.1, WP_014492705.1